MetaCyc:D-galactose detoxification in an organism or community that the file does not name
Subsystem of Model Exported from COBRA Toolbox (emilpaulitz/PCM), a genome-scale metabolic model of an organism or community that the file does not name. It holds 6 reactions and 1 gene.

reaction | equation | compartment | EC | gene rule | PMID
UTP:alpha-D-galactose-1-phosphate uridylyltransferase | Uridine triphosphate + alpha-D-Galactose 1-phosphate + 0.446876 prot_standard → Diphosphate, Pyrophosphate + UDP-alpha-D-galactose + H+, proton | chloroplast | 2.7.7.10, 2.7.7.64 | - | -
UTP:alpha-D-galactose-1-phosphate uridylyltransferase (reversible) | Diphosphate, Pyrophosphate + UDP-alpha-D-galactose + H+, proton + 0.446876 prot_standard → Uridine triphosphate + alpha-D-Galactose 1-phosphate | chloroplast | 2.7.7.10, 2.7.7.64 | - | -
ATP:alpha-D-galactose 1-phosphotransferase (reversible) | Adenosine 5-diphosphate + alpha-D-Galactose 1-phosphate + 0.446876 prot_standard → Adenosine 5-triphosphate + H+, proton + alpha-D-Galactose | chloroplast | 2.7.1.6 | - | -
ATP:alpha-D-galactose 1-phosphotransferase | Adenosine 5-triphosphate + H+, proton + alpha-D-Galactose + 0.446876 prot_standard → Adenosine 5-diphosphate + alpha-D-Galactose 1-phosphate | chloroplast | 2.7.1.6 | - | -
UDPG epimerase (reversible) | UDP-alpha-D-galactose + 0.189036 prot_G00437 → UDP-Glucose | chloroplast | 5.1.3.2 | ATKyr_1_2G39480 | -
UDPG epimerase | UDP-Glucose + 0.189036 prot_G00437 → UDP-alpha-D-galactose | chloroplast | 5.1.3.2 | ATKyr_1_2G39480 | -